Vancomycin resistance - Streptomyces sp. S6
KEGG pathway stry01502
Organism: Streptomyces sp. S6 (Prokaryotes > Bacteria > Actinomycetota > Streptomyces)
Genes are placed on KEGG's reference pathway by orthology. The organism may not use every step.
Class: Human Diseases > Drug resistance: antimicrobial

Genes:
- EQG64_26310: D-alanine--D-alanine ligase [K01921; EC 6.3.2.4]
- murF (EQG64_07210): UDP-N-acetylmuramoyl-tripeptide--D-alanyl-D-alanine ligase [K01929; EC 6.3.2.10]
- EQG64_07205: phospho-N-acetylmuramoyl-pentapeptide-transferase [K01000; EC 2.7.8.13]
- EQG64_08050: hypothetical protein [K18353]
- EQG64_11435: endonuclease/exonuclease/phosphatase family protein [K18353]
